One subsystem of GCA_006742065.1 (dienerlab/2026_strain_course), a genome-scale metabolic model of an organism or community that the file does not name: 3 reactions and 3 genes.

1. 5-aminolevulinate hydro-lyase (adding 5-aminolevulinate and cyclizing; porphobilinogen-forming), EC 4.2.1.24
   2 5-Aminolevulinate → 2 H2O + H+ + Porphobilinogen  (cytosol)
   Genes: AP019716_1_949
   KEGG R00036; MetaNetX MNXR103095

2. porphobilinogen:(4-[2-carboxyethyl]-3-[carboxymethyl]pyrrol-2-yl)methyltransferase (hydrolysing), EC 2.5.1.61
   H2O + 4 Porphobilinogen → 4 NH3 + Hydroxymethylbilane  (cytosol)
   Genes: AP019716_1_947
   KEGG R00084; MetaNetX MNXR100658

3. Hydroxymethylbilane hydro-lyase(cyclizing), EC 4.2.1.75
   Hydroxymethylbilane ⇌ H2O + UroporphyrinogenIII  (cytosol)
   Genes: AP019716_1_948
   KEGG R03165; MetaNetX MNXR105139

Subsystem: tetrapyrrole biosynthesis II (from glycine)